One subsystem of Path2Models BMID000000140427, a genome-scale metabolic model of Escherichia coli (strain K12 / W3110 / ATCC 27325 / DSM 5911): 1 reaction and 1 gene.
The model assigns no subsystems; reactions are grouped by the KEGG pathway of their KEGG reaction, so a group may be only a fragment of its pathway. Arrows are two-way because the pipeline did not curate directions.

reaction | equation | compartment | EC | gene rule | PMID
Phosphatidylcholine 2-acylhydrolase | linoleate + 1-acylglycerophosphocholine <=> a 1,2-diacyl-sn-glycero-3-phosphocholine + H2O | intracellular | 3.1.1.4 | Y75_p3357 | -

Subsystem: Linoleic acid metabolism